Transport in Wolbachia endosymbiont of Cimex lectularius wCle
Subsystem of EMBL GEMs Wolbachia endosymbiont of Cimex lectularius wCle, a genome-scale metabolic model of Wolbachia endosymbiont of Cimex lectularius wCle. It holds 34 reactions and 9 genes.
The model file names no subsystems; reactions are grouped by the subsystem or pathway that their identifiers have in BiGG, VMH, KEGG or MetaCyc, so a group may be only a fragment of its pathway.

1. 4 aminobenzoate extracellular to cytosol (ABZtex)
   4-Aminobenzoate [extracellular space] <-> 4-Aminobenzoate [cytosol]

2. L asparagine reversible transport via proton symport (ASNt2r)
   L-Asparagine [extracellular space] + H+ [extracellular space] <-> L-Asparagine [cytosol] + H+ [cytosol]

3. Calcium transport inout via proton antiporter (CAt4)
   Calcium [cytosol] + H+ [extracellular space] <-> H+ [cytosol] + Calcium [extracellular space]

4. Citrate transport in via Zn complex (CITt15)
   Citrate [extracellular space] + H+ [extracellular space] + Zinc [extracellular space] -> Citrate [cytosol] + H+ [cytosol] + Zinc [cytosol]

5. Chloride transport via proton antiport (2:1) (periplasm) (CLt3r_2)
   H+ [cytosol] + 2 Chloride [extracellular space] <-> 2 Chloride [cytosol] + H+ [extracellular space]

6. COAt
   CoA [extracellular space] <-> CoA [cytosol]

7. Copper transport via ABC system (Cuabc), EC 3.6.3.4
   ATP [cytosol] + H2O [cytosol] + Cu2+ [extracellular space] -> ADP [cytosol] + Cu2+ [cytosol] + H+ [cytosol] + Phosphate [cytosol]

8. Cys Gly transport in via symport (CYSGLYt2ir)
   Cys-Gly [extracellular space] + H+ [extracellular space] -> Cys-Gly [cytosol] + H+ [cytosol]

9. L cystine transport via ABC system (CYSTabc)
   ATP [cytosol] + H2O [cytosol] + L-Cystathionine [extracellular space] -> ADP [cytosol] + L-Cystathionine [cytosol] + H+ [cytosol] + Phosphate [cytosol]

10. D-alanine transport via proton symport (DALAt2r)
   D-Alanine [extracellular space] + H+ [extracellular space] <-> D-Alanine [cytosol] + H+ [cytosol]
   Genes: WP_041045706.1

11. Dodecanoate transport via proton symport (DDCAt2pp)
   Dodecanoate (n-C12:0) [periplasm] + H+ [periplasm] -> Dodecanoate (n-C12:0) [cytosol] + H+ [cytosol]

12. D-serine transport via proton symport (DSERt2)
   H+ [extracellular space] + D-Serine [extracellular space] <-> H+ [cytosol] + D-Serine [cytosol]
   Genes: WP_041045706.1

13. Iron (II) transport via ABC system (FE2abc)
   ATP [cytosol] + H2O [cytosol] + Fe2+ [extracellular space] -> ADP [cytosol] + Fe2+ [cytosol] + H+ [cytosol] + Phosphate [cytosol]
   Genes: WP_041046272.1 or WP_041046332.1

14. Iron (III) transport via ABC system (FE3abc), EC 3.6.3.30
   ATP [cytosol] + H2O [cytosol] + Fe3+ [extracellular space] -> ADP [cytosol] + Fe3+ [cytosol] + H+ [cytosol] + Phosphate [cytosol]
   Genes: WP_041046272.1

15. L glutamate transport via proton symport  reversible (GLUt2r)
   L-Glutamate [extracellular space] + H+ [extracellular space] <-> L-Glutamate [cytosol] + H+ [cytosol]
   Genes: WP_041045000.1

16. Glycine betaine transport via proton symport, reversible (GLYBt2r)
   Glycine betaine [extracellular space] + H+ [extracellular space] <-> Glycine betaine [cytosol] + H+ [cytosol]

17. Hexadecanoate transport via proton symport (HDCAt2pp)
   H+ [periplasm] + Hexadecanoate (n-C16:0) [periplasm] -> H+ [cytosol] + Hexadecanoate (n-C16:0) [cytosol]

18. L isoleucine reversible transport via proton symport (ILEt2r)
   H+ [extracellular space] + L-Isoleucine [extracellular space] <-> H+ [cytosol] + L-Isoleucine [cytosol]

19. L leucine reversible transport via proton symport (LEUt2r)
   H+ [extracellular space] + L-Leucine [extracellular space] <-> H+ [cytosol] + L-Leucine [cytosol]

20. MAN1P transport inout via proton symport (MAN1Pt6)
   H+ [extracellular space] + D-Mannose 1-phosphate [extracellular space] <-> H+ [cytosol] + D-Mannose 1-phosphate [cytosol]

21. Magnesium transport in/out via permease (no H+) (MGt5)
   Magnesium [extracellular space] -> Magnesium [cytosol]
   Genes: WP_041045283.1

22. Nitrate transport in via nitrite antiport (NO3t7)
   Nitrite [cytosol] + Nitrate [extracellular space] -> Nitrate [cytosol] + Nitrite [extracellular space]

23. Octadecanoate transport via proton symport (OCDCAt2pp)
   H+ [periplasm] + Octadecanoate (n-C18:0) [periplasm] -> H+ [cytosol] + Octadecanoate (n-C18:0) [cytosol]

24. Octadecenoate transport via proton symport (OCDCEAt2pp)
   H+ [periplasm] + Octadecenoate (n-C18:1) [periplasm] -> H+ [cytosol] + Octadecenoate (n-C18:1) [cytosol]

25. Pdima translocase (PDIMAT)
   Phthiocerol dimycocerosate A (Mtb) [cytosol] -> Phthiocerol dimycocerosate A (Mtb) [extracellular space]

26. L phenylalanine reversible transport via proton symport (PHEt2r)
   H+ [extracellular space] + L-Phenylalanine [extracellular space] <-> H+ [cytosol] + L-Phenylalanine [cytosol]

27. Phosphate transport via ABC system (PIabc), EC 3.6.3.27
   ATP [cytosol] + H2O [cytosol] + Phosphate [extracellular space] -> ADP [cytosol] + H+ [cytosol] + 2 Phosphate [cytosol]
   Genes: WP_041045036.1 or (WP_041045036.1 and WP_041045248.1 and WP_041045776.1 and WP_041046667.1)

28. Propionate transport inout via proton symport (PPAt6)
   H+ [extracellular space] + Propionate (n-C3:0) [extracellular space] -> H+ [cytosol] + Propionate (n-C3:0) [cytosol]

29. Sulfate transport in via proton symport (SO4t2)
   H+ [extracellular space] + Sulfate [extracellular space] -> H+ [cytosol] + Sulfate [cytosol]

30. Sulfur diffusion (St)
   Sulfur [extracellular space] <-> Sulfur [cytosol]
   Genes: none (spontaneous)

31. Thymine transport inout via proton symport (THMt6)
   H+ [extracellular space] + Thymine [extracellular space] <-> H+ [cytosol] + Thymine [cytosol]

32. L tryptophan reversible transport via proton symport (TRPt2r)
   H+ [extracellular space] + L-Tryptophan [extracellular space] <-> H+ [cytosol] + L-Tryptophan [cytosol]

33. Tetradecanoate transport via proton symport (TTDCAt2pp)
   H+ [periplasm] + Tetradecanoate (n-C14:0) [periplasm] -> H+ [cytosol] + Tetradecanoate (n-C14:0) [cytosol]

34. L valine reversible transport via proton symport (VALt2r)
   H+ [extracellular space] + L-Valine [extracellular space] <-> H+ [cytosol] + L-Valine [cytosol]

Genes: WP_041045706.1, WP_041046272.1, WP_041046332.1, WP_041045000.1, WP_041045283.1, WP_041045036.1, WP_041045248.1, WP_041045776.1, WP_041046667.1